One subsystem of AGORA 1.03 Acinetobacter haemolyticus NIPH 261, a genome-scale metabolic model of Acinetobacter haemolyticus NIPH 261: 6 reactions and 8 genes.

1. arabinose-5-phosphate isomerase, EC 5.3.1.13
   D-ribulose 5-phosphate(2-) <-> D-Arabinose 5-phosphate  (cytosol)
   Genes: g.31235.CDS.1219

2. L-arabinose isomerase, EC 5.3.1.4, 5.3.1.5
   L-arabinose <-> L-Ribulose  (cytosol)
   Genes: g.31235.CDS.1833

3. D ribose aldose ketose isomerase
   D-ribose <-> D-ribulose  (cytosol)
   Genes: g.31235.CDS.570

4. L-ribulose-5-phosphate 3-epimerase
   L-Ribulose 5-phosphate <-> L-Xylulose 5-phosphate  (cytosol)
   Genes: 1217986.3.peg.2936

5. UDPglucoseNAD+ oxidoreductase
   Water + 2 Nicotinamide adenine dinucleotide + UDPglucose <-> 3 proton + 2 Nicotinamide adenine dinucleotide - reduced + UDP-D-glucuronate  (cytosol)
   Genes: g.31235.CDS.3009 or g.31235.CDS.764 or g.31235.CDS.3074

6. xylose isomerase, EC 5.3.1.5
   aldehydo-D-xylose <-> D-xylulose  (cytosol)
   Genes: g.31235.CDS.3390

Subsystem: Pentose and glucuronate interconversions